erythritol biosynthesis I in Diaphorobacter nitroreducens
Subsystem of Diaphorobacter-nitroreducens (paromita98/RECONSTRUCTION-OF-GENOME-SCALE-METABOLIC-MODEL), a genome-scale metabolic model of Diaphorobacter nitroreducens. It holds 4 reactions and 1 gene.

1. Ethanol:NADP+ oxidoreductase, EC 1.1.1.2
   NADP + Ethanol ⇌ H+ + NADPH + Acetaldehyde  (cytosol)
   Genes: NZ_CP016278_1_2529221_2528169

2. Glycerol:NADP+ oxidoreductase, EC 1.1.1.2
   NADP + Glycerol ⇌ H+ + NADPH + D-Glyceraldehyde  (cytosol)
   Genes: NZ_CP016278_1_2529221_2528169

3. indole-3-ethanol:NADP+ oxidoreductase, EC 1.1.1.2
   NADP + Tryptophol ⇌ H+ + NADPH + Indoleacetaldehyde  (cytosol)
   Genes: NZ_CP016278_1_2529221_2528169

4. 6-Hydroxyhexanoate:NADP+ oxidoreductase, EC 1.1.1.2
   NADP + 6-Hydroxyhexanoate ⇌ H+ + NADPH + 6-Oxohexanoate  (cytosol)
   Genes: NZ_CP016278_1_2529221_2528169